Novobiocin biosynthesis in Shimwellia blattae (strain ATCC 29907 / DSM 4481 / JCM 1650 / NBRC 105725 / CDC 9005-74)
Subsystem of Path2Models BMID000000142209, a genome-scale metabolic model of Shimwellia blattae (strain ATCC 29907 / DSM 4481 / JCM 1650 / NBRC 105725 / CDC 9005-74). It holds 2 reactions and 3 genes.
The model assigns no subsystems; reactions are grouped by the KEGG pathway of their KEGG reaction, so a group may be only a fragment of its pathway. Arrows are two-way because the pipeline did not curate directions.

1. L-tyrosine:2-oxoglutarate aminotransferase, EC 2.6.1.1, 2.6.1.5, 2.6.1.57, 2.6.1.9
   2-oxoglutarate + L-tyrosine zwitterion <-> 3-(4-hydroxyphenyl)pyruvate + L-glutamate  (intracellular)
   Genes: EBL_c14640 or EBL_c36610

2. Prephenate:NAD+ oxidoreductase(decarboxylating), EC 1.3.1.12, 1.3.1.43, 1.3.1.52
   prephenate + NAD(+) <-> NADH(2-) + CO(2) + 3-(4-hydroxyphenyl)pyruvate  (intracellular)
   Genes: EBL_c09640